Pathway: Metabolic pathways - Gloeobacter kilaueensis (part 3 of 6)
KEGG pathway glj01100
Organism: Gloeobacter kilaueensis (Prokaryotes > Bacteria > Cyanobacteriota > Gloeobacter)
Projected from a reference pathway through KEGG orthologs, so not all of it need apply to this organism.

## Tocopherol/tocotorienol biosynthesis, homogentisate + phytyl/geranylgeranyl-PP => tocopherol/tocotorienol (module M00112, partly present)
5) From the product of step 1: 2-Methyl-6-phytylquinol <=> delta-Tocopherol (R07503, EC 5.5.1.24). Catalysed by tocopherol cyclase: GKIL_0805.
6) delta-Tocopherol <=> beta-Tocopherol. delta-Tocopherol + S-Adenosyl-L-methionine <=> beta-Tocopherol + S-Adenosyl-L-homocysteine (R07504, EC 2.1.1.95). Catalysed by tocopherol O-methyltransferase: ubiE.
7) From the substrate of step 1: Geranylgeranyl diphosphate + Homogentisate <=> 6-Geranylgeranyl-2-methylbenzene-1,4-diol. Geranylgeranyl diphosphate + Homogentisate <=> Diphosphate + 6-Geranylgeranyl-2-methylbenzene-1,4-diol + CO2 (R10708, EC 2.5.1.116). Catalysed by homogentisate phytyltransferase / homogentisate geranylgeranyltransferase: ubiA.
8) 6-Geranylgeranyl-2-methylbenzene-1,4-diol <=> 6-Geranylgeranyl-2,3-dimethylbenzene-1,4-diol. Reaction R10710. No gene is listed for this step.
9) 6-Geranylgeranyl-2,3-dimethylbenzene-1,4-diol <=> gamma-Tocotrienol. gamma-Tocotrienol <=> 6-Geranylgeranyl-2,3-dimethylbenzene-1,4-diol (R10624, EC 5.5.1.24). Catalysed by tocopherol cyclase: GKIL_0805.
10) gamma-Tocotrienol <=> alpha-Tocotrienol. S-Adenosyl-L-methionine + gamma-Tocotrienol <=> S-Adenosyl-L-homocysteine + alpha-Tocotrienol (R10491, EC 2.1.1.95). Catalysed by tocopherol O-methyltransferase: ubiE.
11) From the product of step 7: 6-Geranylgeranyl-2-methylbenzene-1,4-diol <=> delta-Tocotrienol. delta-Tocotrienol <=> 6-Geranylgeranyl-2-methylbenzene-1,4-diol (R10623, EC 5.5.1.24). Catalysed by tocopherol cyclase: GKIL_0805.
12) delta-Tocotrienol <=> beta-Tocotrienol. S-Adenosyl-L-methionine + delta-Tocotrienol <=> S-Adenosyl-L-homocysteine + beta-Tocotrienol (R10492, EC 2.1.1.95). Catalysed by tocopherol O-methyltransferase: ubiE.

## Histidine biosynthesis, PRPP => histidine (module M00026, partly present)
1) 5-Phospho-alpha-D-ribose 1-diphosphate <=> 1-(5-Phospho-D-ribosyl)-ATP. 1-(5-Phospho-D-ribosyl)-ATP + Diphosphate <=> ATP + 5-Phospho-alpha-D-ribose 1-diphosphate (R01071, EC 2.4.2.17). Catalysed by ATP phosphoribosyltransferase: hisG (GKIL_0370); ATP phosphoribosyltransferase regulatory subunit: hisZ (GKIL_4190).
2) 1-(5-Phospho-D-ribosyl)-ATP <=> Phosphoribosyl-AMP. 1-(5-Phospho-D-ribosyl)-ATP + H2O <=> Phosphoribosyl-AMP + Diphosphate (R04035, EC 3.6.1.31). Catalysed by phosphoribosyl-AMP cyclohydrolase / phosphoribosyl-ATP pyrophosphohydrolase: hisIE (GKIL_3501).
3) Phosphoribosyl-AMP <=> 5-(5-Phospho-D-ribosylaminoformimino)-1-(5-phosphoribosyl)-imidazole-4-carboxamide. Phosphoribosyl-AMP + H2O <=> 5-(5-Phospho-D-ribosylaminoformimino)-1-(5-phosphoribosyl)-imidazole-4-carboxamide (R04037, EC 3.5.4.19). Catalysed by phosphoribosyl-AMP cyclohydrolase / phosphoribosyl-ATP pyrophosphohydrolase: hisIE.
4) 5-(5-Phospho-D-ribosylaminoformimino)-1-(5-phosphoribosyl)-imidazole-4-carboxamide <=> N-(5'-Phospho-D-1'-ribulosylformimino)-5-amino-1-(5''-phospho-D-ribosyl)-4-imidazolecarboxamide (R04640, EC 5.3.1.16). Catalysed by phosphoribosylformimino-5-aminoimidazole carboxamide ribotide isomerase: hisA (GKIL_0432).
5) N-(5'-Phospho-D-1'-ribulosylformimino)-5-amino-1-(5''-phospho-D-ribosyl)-4-imidazolecarboxamide <=> D-erythro-1-(Imidazol-4-yl)glycerol 3-phosphate. N-(5'-Phospho-D-1'-ribulosylformimino)-5-amino-1-(5''-phospho-D-ribosyl)-4-imidazolecarboxamide + L-Glutamine <=> D-erythro-1-(Imidazol-4-yl)glycerol 3-phosphate + 1-(5'-Phosphoribosyl)-5-amino-4-imidazolecarboxamide + L-Glutamate (R04558, EC 4.3.2.10). Catalysed by imidazole glycerol-phosphate synthase subunit HisF: hisF (GKIL_1645); imidazole glycerol-phosphate synthase subunit HisH: hisH (GKIL_4396).
6) D-erythro-1-(Imidazol-4-yl)glycerol 3-phosphate <=> 3-(Imidazol-4-yl)-2-oxopropyl phosphate. D-erythro-1-(Imidazol-4-yl)glycerol 3-phosphate <=> 3-(Imidazol-4-yl)-2-oxopropyl phosphate + H2O (R03457, EC 4.2.1.19). Catalysed by imidazoleglycerol-phosphate dehydratase: hisB (GKIL_1940).
7) 3-(Imidazol-4-yl)-2-oxopropyl phosphate <=> L-Histidinol phosphate. L-Histidinol phosphate + 2-Oxoglutarate <=> 3-(Imidazol-4-yl)-2-oxopropyl phosphate + L-Glutamate (R03243, EC 2.6.1.9). Catalysed by histidinol-phosphate aminotransferase: hisC (GKIL_2513).
8) L-Histidinol phosphate <=> L-Histidinol. Reaction R03013. No gene is listed for this step.
9) L-Histidinol <=> L-Histidinal. L-Histidinol + NAD+ <=> L-Histidinal + NADH + H+ (R03012, EC 1.1.1.23). Catalysed by histidinol dehydrogenase: hisD (GKIL_2514).
10) L-Histidinal <=> L-Histidine. L-Histidinal + H2O + NAD+ <=> L-Histidine + NADH + H+ (R01163, EC 1.1.1.23). Catalysed by histidinol dehydrogenase: hisD.

## Deoxyribonucleotide biosynthesis, ADP/GDP/CDP/UDP => dATP/dGTP/dCTP/dUTP (module M00053, partly present)
1) ADP <=> dADP. dADP + Thioredoxin disulfide + H2O <=> Thioredoxin + ADP (R02017, EC 1.17.4.1). Catalysed by ribonucleoside-diphosphate reductase alpha chain: nrdA (GKIL_0295).
2) dADP <=> dATP. ATP + dADP <=> ADP + dATP (R01137, EC 2.7.4.6). Catalysed by nucleoside-diphosphate kinase: ndk.
3) New starting compound: GDP <=> dGDP. dGDP + Thioredoxin disulfide + H2O <=> GDP + Thioredoxin (R02019, EC 1.17.4.1). Catalysed by ribonucleoside-diphosphate reductase alpha chain: nrdA.
4) dGDP <=> dGTP. ATP + dGDP <=> ADP + dGTP (R01857, EC 2.7.4.6). Catalysed by nucleoside-diphosphate kinase: ndk.
5) New starting compound: CDP <=> dCDP. dCDP + Thioredoxin disulfide + H2O <=> Thioredoxin + CDP (R02024, EC 1.17.4.1). Catalysed by ribonucleoside-diphosphate reductase alpha chain: nrdA.
6) dCDP <=> dCTP. ATP + dCDP <=> ADP + dCTP (R02326, EC 2.7.4.6). Catalysed by nucleoside-diphosphate kinase: ndk.
7) New starting compound: UDP <=> dUDP. dUDP + Thioredoxin disulfide + H2O <=> Thioredoxin + UDP (R02018, EC 1.17.4.1). Catalysed by ribonucleoside-diphosphate reductase alpha chain: nrdA.
8) dUDP <=> dUTP. ATP + dUDP <=> ADP + dUTP (R02331, EC 2.7.4.6). Catalysed by nucleoside-diphosphate kinase: ndk.

## Citrate cycle (TCA cycle, Krebs cycle) (module M00009, partly present)
1) Acetyl-CoA + Oxaloacetate <=> Citrate. Reaction R00351 (gltA), as in step 1 of module M00010.
2) Citrate <=> Isocitrate. Reaction R01325 (acnA), as in step 2 of module M00010. Then: Reaction R01900 (acnA), as in step 2 of module M00010. Alternatively: Reaction R01324 (acnA), as in step 2 of module M00010.
3) Isocitrate <=> 2-Oxoglutarate. Reaction R00709 (icd), as in step 3 of module M00010.
4) 2-Oxoglutarate + Enzyme N6-(lipoyl)lysine => [Dihydrolipoyllysine-residue succinyltransferase] S-succinyldihydrolipoyllysine. Reaction R00621 then R03316 or R01700. No gene is listed for this step.
5) [Dihydrolipoyllysine-residue succinyltransferase] S-succinyldihydrolipoyllysine => Succinyl-CoA + Enzyme N6-(dihydrolipoyl)lysine. Reaction R02570. No gene is listed for this step.
6) Enzyme N6-(dihydrolipoyl)lysine <=> Enzyme N6-(lipoyl)lysine. Enzyme N6-(dihydrolipoyl)lysine + NAD+ <=> Enzyme N6-(lipoyl)lysine + NADH + H+ (R07618, EC 1.8.1.4). Catalysed by dihydrolipoyl dehydrogenase: lpd.
7) Succinyl-CoA <=> Succinate. Reaction R00405 or R00432 or R00727 or R10343. No gene is listed for this step.
8) Succinate <=> Fumarate. Quinone + Succinate <=> Hydroquinone + Fumarate (R02164, EC 1.3.5.1). Catalysed by succinate dehydrogenase flavoprotein subunit: sdhA (GKIL_2914); succinate dehydrogenase iron-sulfur subunit: sdhB (GKIL_0019); succinate dehydrogenase cytochrome b subunit: hdrB (GKIL_0020).
9) Fumarate <=> (S)-Malate. (S)-Malate <=> Fumarate + H2O (R01082, EC 4.2.1.2). Catalysed by fumarate hydratase, class II: fumC (GKIL_0757).
10) (S)-Malate <=> Oxaloacetate. Reaction R00342 or R00361. No gene is listed for this step.

## C5 isoprenoid biosynthesis, non-mevalonate pathway (module M00096, partly present)
1) D-Glyceraldehyde 3-phosphate + Pyruvate <=> 1-Deoxy-D-xylulose 5-phosphate. Pyruvate + D-Glyceraldehyde 3-phosphate <=> 1-Deoxy-D-xylulose 5-phosphate + CO2 (R05636, EC 2.2.1.7). Catalysed by 1-deoxy-D-xylulose-5-phosphate synthase: dxs (GKIL_2504).
2) 1-Deoxy-D-xylulose 5-phosphate <=> 2-C-Methyl-D-erythritol 4-phosphate. 2-C-Methyl-D-erythritol 4-phosphate + NADP+ <=> 1-Deoxy-D-xylulose 5-phosphate + NADPH + H+ (R05688, EC 1.1.1.267). Catalysed by 1-deoxy-D-xylulose-5-phosphate reductoisomerase: dxr (GKIL_3692).
3) 2-C-Methyl-D-erythritol 4-phosphate <=> 4-(Cytidine 5'-diphospho)-2-C-methyl-D-erythritol. 2-C-Methyl-D-erythritol 4-phosphate + CTP <=> 4-(Cytidine 5'-diphospho)-2-C-methyl-D-erythritol + Diphosphate (R05633, EC 2.7.7.60). Catalysed by 2-C-methyl-D-erythritol 4-phosphate cytidylyltransferase: ispD (GKIL_2004).
4) 4-(Cytidine 5'-diphospho)-2-C-methyl-D-erythritol <=> 2-Phospho-4-(cytidine 5'-diphospho)-2-C-methyl-D-erythritol. 4-(Cytidine 5'-diphospho)-2-C-methyl-D-erythritol + ATP <=> 2-Phospho-4-(cytidine 5'-diphospho)-2-C-methyl-D-erythritol + ADP (R05634, EC 2.7.1.148). Catalysed by 4-diphosphocytidyl-2-C-methyl-D-erythritol kinase: ispE (GKIL_0654).
5) 2-Phospho-4-(cytidine 5'-diphospho)-2-C-methyl-D-erythritol <=> 2-C-Methyl-D-erythritol 2,4-cyclodiphosphate. 2-Phospho-4-(cytidine 5'-diphospho)-2-C-methyl-D-erythritol <=> 2-C-Methyl-D-erythritol 2,4-cyclodiphosphate + CMP (R05637, EC 4.6.1.12). Catalysed by 2-C-methyl-D-erythritol 2,4-cyclodiphosphate synthase: ispF (GKIL_3289).
6) 2-C-Methyl-D-erythritol 2,4-cyclodiphosphate <=> 1-Hydroxy-2-methyl-2-butenyl 4-diphosphate. 2-C-Methyl-D-erythritol 2,4-cyclodiphosphate + 2 Reduced ferredoxin <=> 1-Hydroxy-2-methyl-2-butenyl 4-diphosphate + H2O + 2 Oxidized ferredoxin (R08689, EC 1.17.7.1). Catalysed by (E)-4-hydroxy-3-methylbut-2-enyl-diphosphate synthase: gcpE (GKIL_2289). Alternatively: 1-Hydroxy-2-methyl-2-butenyl 4-diphosphate + H2O + Oxidized flavodoxin <=> 2-C-Methyl-D-erythritol 2,4-cyclodiphosphate + Reduced flavodoxin (R10859, EC 1.17.7.3). Catalysed by (E)-4-hydroxy-3-methylbut-2-enyl-diphosphate synthase: gcpE.
7) 1-Hydroxy-2-methyl-2-butenyl 4-diphosphate <=> Isopentenyl diphosphate. 1-Hydroxy-2-methyl-2-butenyl 4-diphosphate + 2 Reduced ferredoxin + 2 H+ <=> Isopentenyl diphosphate + 2 Oxidized ferredoxin + H2O (R05884, EC 1.17.7.4). Catalysed by 4-hydroxy-3-methylbut-2-en-1-yl diphosphate reductase: lytB (GKIL_1862).
8) Isopentenyl diphosphate <=> Dimethylallyl diphosphate. Reaction R01123. No gene is listed for this step.

## Pimeloyl-ACP biosynthesis, BioC-BioH pathway, malonyl-ACP => pimeloyl-ACP (module M00572, partly present)
1) Malonyl-[acyl-carrier protein] <=> Malonyl-[acp] methyl ester. Reaction R09543. No gene is listed for this step.
2) Malonyl-[acp] methyl ester <=> 3-Ketoglutaryl-[acp] methyl ester. Malonyl-[acp] methyl ester + Malonyl-[acyl-carrier protein] <=> 3-Ketoglutaryl-[acp] methyl ester + CO2 + Acyl-carrier protein (R10115, EC 2.3.1.179). Catalysed by 3-oxoacyl-[acyl-carrier-protein] synthase II: fabF.
3) 3-Ketoglutaryl-[acp] methyl ester <=> 3-Hydroxyglutaryl-[acp] methyl ester. 3-Ketoglutaryl-[acp] methyl ester + NADPH + H+ <=> 3-Hydroxyglutaryl-[acp] methyl ester + NADP+ (R10116, EC 1.1.1.100). Catalysed by 3-oxoacyl-[acyl-carrier protein] reductase: fabG.
4) 3-Hydroxyglutaryl-[acp] methyl ester <=> Enoylglutaryl-[acp] methyl ester. 3-Hydroxyglutaryl-[acp] methyl ester <=> Enoylglutaryl-[acp] methyl ester + H2O (R10117, EC 4.2.1.59). Catalysed by 3-hydroxyacyl-[acyl-carrier-protein] dehydratase: fabZ.
5) Enoylglutaryl-[acp] methyl ester <=> Glutaryl-[acp] methyl ester. Enoylglutaryl-[acp] methyl ester + NADPH + H+ <=> Glutaryl-[acp] methyl ester + NADP+ (R10118, EC 1.3.1.10). Catalysed by enoyl-[acyl-carrier protein] reductase I: fabI.
6) Glutaryl-[acp] methyl ester <=> 3-Ketopimeloyl-[acp] methyl ester. Glutaryl-[acp] methyl ester + Malonyl-[acyl-carrier protein] <=> 3-Ketopimeloyl-[acp] methyl ester + CO2 + Acyl-carrier protein (R10119, EC 2.3.1.179). Catalysed by 3-oxoacyl-[acyl-carrier-protein] synthase II: fabF.
7) 3-Ketopimeloyl-[acp] methyl ester <=> 3-Hydroxypimeloyl-[acp] methyl ester. 3-Ketopimeloyl-[acp] methyl ester + NADPH + H+ <=> 3-Hydroxypimeloyl-[acp] methyl ester + NADP+ (R10120, EC 1.1.1.100). Catalysed by 3-oxoacyl-[acyl-carrier protein] reductase: fabG.
8) 3-Hydroxypimeloyl-[acp] methyl ester <=> Enoylpimeloyl-[acp] methyl ester. 3-Hydroxypimeloyl-[acp] methyl ester <=> Enoylpimeloyl-[acp] methyl ester + H2O (R10121, EC 4.2.1.59). Catalysed by 3-hydroxyacyl-[acyl-carrier-protein] dehydratase: fabZ.
9) Enoylpimeloyl-[acp] methyl ester <=> Pimeloyl-[acyl-carrier protein] methyl ester. Enoylpimeloyl-[acp] methyl ester + NADPH + H+ <=> Pimeloyl-[acyl-carrier protein] methyl ester + NADP+ (R10122, EC 1.3.1.10). Catalysed by enoyl-[acyl-carrier protein] reductase I: fabI.
10) Pimeloyl-[acyl-carrier protein] methyl ester <=> Pimeloyl-[acyl-carrier protein]. Reaction R09725. No gene is listed for this step.

## Heme biosynthesis, bacteria, glutamyl-tRNA => coproporphyrin III => heme (module M00926, partly present)
1) L-Glutamyl-tRNA(Glu) <=> (S)-4-Amino-5-oxopentanoate. Reaction R04109 (hemA), as in step 2 of module M00121.
2) (S)-4-Amino-5-oxopentanoate <=> 5-Aminolevulinate. Reaction R02272 (hemL), as in step 3 of module M00121.
3) 5-Aminolevulinate <=> Porphobilinogen. Reaction R00036 (hemB), as in step 4 of module M00121.
4) Porphobilinogen <=> Hydroxymethylbilane. Reaction R00084 (hemC), as in step 5 of module M00121.
5) Hydroxymethylbilane <=> Uroporphyrinogen III. Reaction R03165 (cobA), as in step 6 of module M00121.
6) Uroporphyrinogen III <=> Coproporphyrinogen III. Reaction R03197 (hemE), as in step 7 of module M00121.
7) Coproporphyrinogen III <=> Coproporphyrin III. Coproporphyrinogen III + 3 Oxygen <=> Coproporphyrin III + 3 Hydrogen peroxide (R04178, EC 1.3.3.15). Catalysed by protoporphyrinogen/coproporphyrinogen III oxidase: hemY.
8) Coproporphyrin III <=> Fe-coproporphyrin III. Fe-coproporphyrin III + 2 H+ <=> Coproporphyrin III + Fe2+ (R11329, EC 4.99.1.9). Catalysed by protoporphyrin/coproporphyrin ferrochelatase: hemH.
9) Fe-coproporphyrin III <=> Heme. Reaction R11522. No gene is listed for this step.

## Shikimate pathway, phosphoenolpyruvate + erythrose-4P => chorismate (module M00022, partly present)
1) Phosphoenolpyruvate + D-Erythrose 4-phosphate <=> 2-Dehydro-3-deoxy-D-arabino-heptonate 7-phosphate. Phosphoenolpyruvate + D-Erythrose 4-phosphate + H2O <=> 2-Dehydro-3-deoxy-D-arabino-heptonate 7-phosphate + Orthophosphate (R01826, EC 2.5.1.54). Catalysed by 3-deoxy-7-phosphoheptulonate synthase: aroF (GKIL_2462), aroF (GKIL_2959); 3-deoxy-7-phosphoheptulonate synthase: aroA (GKIL_3689).
2) 2-Dehydro-3-deoxy-D-arabino-heptonate 7-phosphate <=> 3-Dehydroquinate. 2-Dehydro-3-deoxy-D-arabino-heptonate 7-phosphate <=> 3-Dehydroquinate + Orthophosphate (R03083, EC 4.2.3.4). Catalysed by 3-dehydroquinate synthase: aroB (GKIL_2954).
3) 3-Dehydroquinate <=> 3-Dehydroshikimate. 3-Dehydroquinate <=> 3-Dehydroshikimate + H2O (R03084, EC 4.2.1.10). Catalysed by 3-dehydroquinate dehydratase II: aroQ (GKIL_3326).
4) 3-Dehydroshikimate <=> Shikimate. Reaction R02413. No gene is listed for this step.
5) Shikimate <=> Shikimate 3-phosphate. ATP + Shikimate <=> ADP + Shikimate 3-phosphate (R02412, EC 2.7.1.71). Catalysed by shikimate kinase: aroK (GKIL_0631).
6) Shikimate 3-phosphate <=> 5-O-(1-Carboxyvinyl)-3-phosphoshikimate. Phosphoenolpyruvate + Shikimate 3-phosphate <=> Orthophosphate + 5-O-(1-Carboxyvinyl)-3-phosphoshikimate (R03460, EC 2.5.1.19). Catalysed by 3-phosphoshikimate 1-carboxyvinyltransferase: aroA (GKIL_3957).
7) 5-O-(1-Carboxyvinyl)-3-phosphoshikimate <=> Chorismate. 5-O-(1-Carboxyvinyl)-3-phosphoshikimate <=> Chorismate + Orthophosphate (R01714, EC 4.2.3.5). Catalysed by chorismate synthase: aroC (GKIL_0377).

## De novo pyrimidine biosynthesis, glutamine (+ PRPP) => UMP (module M00051, partly present)
1) L-Glutamine <=> Carbamoyl phosphate. Reaction R00575 (carB, carA), as in step 2 of module M00978.
2) Carbamoyl phosphate <=> N-Carbamoyl-L-aspartate. Carbamoyl phosphate + L-Aspartate <=> Orthophosphate + N-Carbamoyl-L-aspartate (R01397, EC 2.1.3.2). Catalysed by aspartate carbamoyltransferase catalytic subunit: pyrB (GKIL_0086).
3) N-Carbamoyl-L-aspartate <=> (S)-Dihydroorotate. (S)-Dihydroorotate + H2O <=> N-Carbamoyl-L-aspartate (R01993, EC 3.5.2.3). Catalysed by dihydroorotase: pyrC (GKIL_0972), pyrC (GKIL_3938).
4) (S)-Dihydroorotate <=> Orotate. (S)-Dihydroorotate + Quinone <=> Orotate + Hydroquinone (R01868, EC 1.3.5.2). Catalysed by dihydroorotate dehydrogenase: pyrD (GKIL_3625).
5) Orotate + 5-Phospho-alpha-D-ribose 1-diphosphate <=> Orotidine 5'-phosphate. Orotidine 5'-phosphate + Diphosphate <=> Orotate + 5-Phospho-alpha-D-ribose 1-diphosphate (R01870, EC 2.4.2.10). Catalysed by orotate phosphoribosyltransferase: pyrE (GKIL_3878); uridine monophosphate synthetase: pyrF (GKIL_3117).
6) Orotidine 5'-phosphate <=> UMP. Orotidine 5'-phosphate <=> UMP + CO2 (R00965, EC 4.1.1.23). Catalysed by orotidine-5'-phosphate decarboxylase: pyrF (GKIL_3235); uridine monophosphate synthetase: pyrF.

## Pyrimidine deoxyribonucleotide biosynthesis, UDP => dTTP (module M00938, partly present)
1) UDP <=> dUDP. Reaction R02018 (nrdA), as in step 7 of module M00053.
2) dUDP <=> dUTP. Reaction R02331 (ndk), as in step 8 of module M00053.
3) dUTP <=> dUMP. dUTP + H2O <=> dUMP + Diphosphate (R02100, EC 3.6.1.23). Catalysed by dUTP diphosphatase: dut (GKIL_2581).
4) dUMP <=> dTMP. 5,10-Methylenetetrahydrofolate + dUMP + NADPH + H+ <=> Tetrahydrofolate + dTMP + NADP+ (R06613, EC 2.1.1.148). Catalysed by thymidylate synthase (FAD): thyX (GKIL_2490).
5) dTMP <=> dTDP. ATP + dTMP <=> ADP + dTDP (R02094, EC 2.7.4.9). Catalysed by dTMP kinase: tmk (GKIL_3860).
6) dTDP <=> dTTP. ATP + dTDP <=> ADP + dTTP (R02093, EC 2.7.4.6). Catalysed by nucleoside-diphosphate kinase: ndk.

## Thiamine biosynthesis, prokaryotes, AIR (+ DXP/glycine) => TMP/TPP (module M00895, partly present)
1) Sulfur-carrier protein <=> Adenylyl-[sulfur-carrier protein]. Reaction R07459. No gene is listed for this step.
2) Adenylyl-[sulfur-carrier protein] <=> Thiocarboxy-[sulfur-carrier protein]. Reaction R07461. No gene is listed for this step.
3) New starting compound: Glycine <=> Iminoglycine. Glycine + Oxygen <=> Iminoglycine + Hydrogen peroxide (R07463, EC 1.4.3.19). Catalysed by glycine oxidase: thiO (GKIL_0930).
4) 1-Deoxy-D-xylulose 5-phosphate + Iminoglycine + Thiocarboxy-[sulfur-carrier protein] <=> 2-[(2R,5Z)-2-Carboxy-4-methylthiazol-5(2H)-ylidene]ethyl phosphate. 1-Deoxy-D-xylulose 5-phosphate + Iminoglycine + Thiocarboxy-[sulfur-carrier protein] <=> 2-[(2R,5Z)-2-Carboxy-4-methylthiazol-5(2H)-ylidene]ethyl phosphate + Sulfur-carrier protein + 2 H2O (R10247, EC 2.8.1.10). Catalysed by thiazole synthase: thiG (GKIL_1507).
5) 2-[(2R,5Z)-2-Carboxy-4-methylthiazol-5(2H)-ylidene]ethyl phosphate <=> 2-(2-Carboxy-4-methylthiazol-5-yl)ethyl phosphate. Reaction R09977. No gene is listed for this step.
6) New starting compound: Aminoimidazole ribotide <=> 4-Amino-2-methyl-5-(phosphooxymethyl)pyrimidine. Aminoimidazole ribotide + S-Adenosyl-L-methionine <=> 4-Amino-2-methyl-5-(phosphooxymethyl)pyrimidine + 5'-Deoxyadenosine + L-Methionine + Formate + CO (R03472, EC 4.1.99.17). Catalysed by phosphomethylpyrimidine synthase: thiC (GKIL_1241).
7) 4-Amino-2-methyl-5-(phosphooxymethyl)pyrimidine <=> 4-Amino-5-hydroxymethyl-2-methylpyrimidine diphosphate. ATP + 4-Amino-2-methyl-5-(phosphooxymethyl)pyrimidine <=> ADP + 4-Amino-5-hydroxymethyl-2-methylpyrimidine diphosphate (R04509, EC 2.7.4.7). Catalysed by hydroxymethylpyrimidine/phosphomethylpyrimidine kinase: thiD (GKIL_0124).
8) 4-Amino-5-hydroxymethyl-2-methylpyrimidine diphosphate + 2-(2-Carboxy-4-methylthiazol-5-yl)ethyl phosphate <=> Thiamin monophosphate. 4-Amino-5-hydroxymethyl-2-methylpyrimidine diphosphate + 2-(2-Carboxy-4-methylthiazol-5-yl)ethyl phosphate <=> Thiamin monophosphate + Diphosphate + CO2 (R10712, EC 2.5.1.3). Catalysed by thiamine-phosphate pyrophosphorylase: thiE (GKIL_2465).
9) Thiamin monophosphate <=> Thiamin diphosphate. ATP + Thiamin monophosphate <=> ADP + Thiamin diphosphate (R00617, EC 2.7.4.16). Catalysed by thiamine-monophosphate kinase: thiL (GKIL_1861).

## UDP-MurNAc biosynthesis, Fru-6P => UDP-MurNAc (module M00995, partly present)
1) D-Fructose 6-phosphate <=> D-Glucosamine 6-phosphate. L-Glutamine + D-Fructose 6-phosphate <=> L-Glutamate + D-Glucosamine 6-phosphate (R00768, EC 2.6.1.16). Catalysed by glutamine---fructose-6-phosphate transaminase (isomerizing): glmS (GKIL_0704).
2) D-Glucosamine 6-phosphate <=> alpha-D-Glucosamine 1-phosphate. Reaction R02060. No gene is listed for this step.
3) alpha-D-Glucosamine 1-phosphate <=> N-Acetyl-alpha-D-glucosamine 1-phosphate. Acetyl-CoA + alpha-D-Glucosamine 1-phosphate <=> CoA + N-Acetyl-alpha-D-glucosamine 1-phosphate (R05332, EC 2.3.1.157). Catalysed by bifunctional UDP-N-acetylglucosamine pyrophosphorylase / glucosamine-1-phosphate N-acetyltransferase: glmU (GKIL_0260).
4) N-Acetyl-alpha-D-glucosamine 1-phosphate <=> UDP-N-acetyl-alpha-D-glucosamine. UTP + N-Acetyl-alpha-D-glucosamine 1-phosphate <=> Diphosphate + UDP-N-acetyl-alpha-D-glucosamine (R00416, EC 2.7.7.23). Catalysed by bifunctional UDP-N-acetylglucosamine pyrophosphorylase / glucosamine-1-phosphate N-acetyltransferase: glmU.
5) UDP-N-acetyl-alpha-D-glucosamine <=> UDP-N-acetyl-3-(1-carboxyvinyl)-D-glucosamine. Phosphoenolpyruvate + UDP-N-acetyl-alpha-D-glucosamine <=> UDP-N-acetyl-3-(1-carboxyvinyl)-D-glucosamine + Orthophosphate (R00660, EC 2.5.1.7). Catalysed by UDP-N-acetylglucosamine 1-carboxyvinyltransferase: murA (GKIL_2522).
6) UDP-N-acetyl-3-(1-carboxyvinyl)-D-glucosamine <=> UDP-N-acetylmuramate. UDP-N-acetylmuramate + NAD+ <=> UDP-N-acetyl-3-(1-carboxyvinyl)-D-glucosamine + NADH + H+ (R03191, EC 1.3.1.98). Catalysed by UDP-N-acetylmuramate dehydrogenase: murB (GKIL_0283), murB (GKIL_2493). Alternatively: UDP-N-acetylmuramate + NADP+ <=> UDP-N-acetyl-3-(1-carboxyvinyl)-D-glucosamine + NADPH + H+ (R03192, EC 1.3.1.98). Catalysed by UDP-N-acetylmuramate dehydrogenase: murB.

## CDP-Tyv biosynthesis, Glc-1P => CDP-Par => CDP-Tyv (module M01029, partly present)
1) D-Glucose 1-phosphate <=> CDP-glucose. CTP + D-Glucose 1-phosphate <=> Diphosphate + CDP-glucose (R00956, EC 2.7.7.33). Catalysed by glucose-1-phosphate cytidylyltransferase: rfbF (GKIL_1903).
2) CDP-glucose <=> CDP-4-dehydro-6-deoxy-D-glucose. CDP-glucose <=> CDP-4-dehydro-6-deoxy-D-glucose + H2O (R02426, EC 4.2.1.45). Catalysed by CDP-glucose 4,6-dehydratase: GKIL_1902.
3) CDP-4-dehydro-6-deoxy-D-glucose <=> CDP-4-dehydro-3,6-dideoxy-D-glucose. CDP-4-dehydro-3,6-dideoxy-D-glucose + NAD+ + H2O <=> CDP-4-dehydro-6-deoxy-D-glucose + NADH + H+ (R03391, EC 1.17.1.1). Catalysed by CDP-4-dehydro-6-deoxyglucose reductase, E1: rfbH (GKIL_1901). Alternatively: CDP-4-dehydro-3,6-dideoxy-D-glucose + NADP+ + H2O <=> CDP-4-dehydro-6-deoxy-D-glucose + NADPH + H+ (R03392, EC 1.17.1.1). Catalysed by CDP-4-dehydro-6-deoxyglucose reductase, E1: rfbH.
4) CDP-4-dehydro-3,6-dideoxy-D-glucose <=> CDP-3,6-dideoxy-D-glucose. Reaction R04265. No gene is listed for this step.
5) CDP-3,6-dideoxy-D-glucose <=> CDP-3,6-dideoxy-D-mannose (R04266, EC 5.1.3.10). Catalysed by CDP-paratose 2-epimerase: rfbE (GKIL_1591), GKIL_4274.

## Molybdenum cofactor biosynthesis, GTP => molybdenum cofactor (module M00880, partly present)
1) GTP <=> (8S)-3',8-Cyclo-7,8-dihydroguanosine 5'-triphosphate. GTP + S-Adenosyl-L-methionine + Reduced acceptor <=> (8S)-3',8-Cyclo-7,8-dihydroguanosine 5'-triphosphate + 5'-Deoxyadenosine + L-Methionine + Acceptor (R09394, EC 4.1.99.22). Catalysed by GTP 3',8-cyclase: moaA (GKIL_1260).
2) (8S)-3',8-Cyclo-7,8-dihydroguanosine 5'-triphosphate <=> Precursor Z. (8S)-3',8-Cyclo-7,8-dihydroguanosine 5'-triphosphate + H2O <=> Precursor Z + Diphosphate (R11372, EC 4.6.1.17). Catalysed by cyclic pyranopterin monophosphate synthase: moaC (GKIL_0363).
3) Precursor Z <=> Molybdopterin. Reaction R09395. No gene is listed for this step.
4) Molybdopterin <=> Adenylated molybdopterin. ATP + Molybdopterin <=> Diphosphate + Adenylated molybdopterin (R09726, EC 2.7.7.75). Catalysed by molybdopterin adenylyltransferase: mogA (GKIL_1211).
5) Adenylated molybdopterin <=> Molybdoenzyme molybdenum cofactor. Adenylated molybdopterin + Molybdate <=> Molybdoenzyme molybdenum cofactor + AMP + H2O (R09735, EC 2.10.1.1). Catalysed by molybdopterin molybdotransferase: moeA (GKIL_2838).

## Adenine ribonucleotide degradation, AMP => Urate (module M00958, partly present)
1) AMP <=> IMP. Reaction R00181. No gene is listed for this step.
2) IMP <=> Inosine. IMP + H2O <=> Inosine + Orthophosphate (R01126, EC 3.1.3.5). Catalysed by 5'/3'-nucleotidase: surE (GKIL_0261).
3) From the substrate of step 1: AMP <=> Adenosine. AMP + H2O <=> Adenosine + Orthophosphate (R00183, EC 3.1.3.5). Catalysed by 5'/3'-nucleotidase: surE.
4) Adenosine <=> Inosine. Adenosine + H2O <=> Inosine + Ammonia (R01560, EC 3.5.4.4). Catalysed by adenosine deaminase: add (GKIL_0822); purine-nucleoside/S-methyl-5'-thioadenosine phosphorylase / adenosine deaminase: GKIL_1624.
5) Inosine <=> Hypoxanthine. Inosine + Orthophosphate <=> Hypoxanthine + alpha-D-Ribose 1-phosphate (R01863, EC 2.4.2.1). Catalysed by purine-nucleoside/S-methyl-5'-thioadenosine phosphorylase / adenosine deaminase: GKIL_1624.
6) Hypoxanthine <=> Xanthine. Reaction R01768 or R01769. No gene is listed for this step.
7) Xanthine <=> Urate. Reaction R02103 or R02107. No gene is listed for this step.

## Phenylalanine biosynthesis, chorismate => phenylpyruvate => phenylalanine (module M00024, partly present)
1) Chorismate <=> Prephenate (R01715, EC 5.4.99.5). Catalysed by chorismate mutase: aroH (GKIL_2686).
2) Prephenate <=> Phenylpyruvate. Prephenate <=> Phenylpyruvate + H2O + CO2 (R01373, EC 4.2.1.51). Catalysed by prephenate dehydratase: pheA2 (GKIL_1407).
3) Phenylpyruvate <=> L-Phenylalanine. L-Phenylalanine + 2-Oxoglutarate <=> Phenylpyruvate + L-Glutamate (R00694, EC 2.6.1.1, 2.6.1.9). Catalysed by aspartate aminotransferase: aspB (GKIL_2874); histidinol-phosphate aminotransferase: hisC.

## GABA (gamma-Aminobutyrate) shunt (module M00027, partly present)
1) L-Glutamate <=> 4-Aminobutanoate. Reaction R00261. No gene is listed for this step.
2) 4-Aminobutanoate <=> Succinate semialdehyde. 4-Aminobutanoate + 2-Oxoglutarate <=> Succinate semialdehyde + L-Glutamate (R01648, EC 2.6.1.19). Catalysed by 4-aminobutyrate aminotransferase: puuE (GKIL_3674).
3) Succinate semialdehyde <=> Succinate. Succinate semialdehyde + NAD+ + H2O <=> Succinate + NADH + H+ (R00713, EC 1.2.1.16). Catalysed by succinate-semialdehyde dehydrogenase / glutarate-semialdehyde dehydrogenase: gabD (GKIL_3120). Alternatively: Succinate semialdehyde + NADP+ + H2O <=> Succinate + NADPH + H+ (R00714, EC 1.2.1.16, 1.2.1.79). Catalysed by succinate-semialdehyde dehydrogenase / glutarate-semialdehyde dehydrogenase: gabD.

## C10-C20 isoprenoid biosynthesis, bacteria (module M00364, partly present)
1) Dimethylallyl diphosphate + Isopentenyl diphosphate <=> Geranyl diphosphate. Dimethylallyl diphosphate + Isopentenyl diphosphate <=> Diphosphate + Geranyl diphosphate (R01658, EC 2.5.1.1). Catalysed by geranylgeranyl diphosphate synthase, type II: preA (GKIL_1554).
2) Geranyl diphosphate + Isopentenyl diphosphate <=> trans,trans-Farnesyl diphosphate. Geranyl diphosphate + Isopentenyl diphosphate <=> Diphosphate + trans,trans-Farnesyl diphosphate (R02003, EC 2.5.1.10). Catalysed by geranylgeranyl diphosphate synthase, type II: preA.
3) trans,trans-Farnesyl diphosphate + Isopentenyl diphosphate <=> Geranylgeranyl diphosphate. trans,trans-Farnesyl diphosphate + Isopentenyl diphosphate <=> Diphosphate + Geranylgeranyl diphosphate (R02061, EC 2.5.1.29). Catalysed by geranylgeranyl diphosphate synthase, type II: preA.

## ADP-LDmanHep biosynthesis, sedoheptulose-7P => ADP-LDmanHep (module M00064, partly present)
1) Sedoheptulose 7-phosphate <=> D-glycero-beta-D-manno-Heptose 7-phosphate. Reaction R05645. No gene is listed for this step.
2) D-glycero-beta-D-manno-Heptose 7-phosphate <=> D-glycero-beta-D-manno-Heptose 1,7-bisphosphate. ATP + D-glycero-beta-D-manno-Heptose 7-phosphate <=> ADP + D-glycero-beta-D-manno-Heptose 1,7-bisphosphate (R05646, EC 2.7.1.167). Catalysed by D-glycero-beta-D-manno-heptose-7-phosphate kinase: gmhC (GKIL_0772).
3) D-glycero-beta-D-manno-Heptose 1,7-bisphosphate <=> D-glycero-beta-D-manno-Heptose 1-phosphate. D-glycero-beta-D-manno-Heptose 1,7-bisphosphate + H2O <=> D-glycero-beta-D-manno-Heptose 1-phosphate + Orthophosphate (R05647, EC 3.1.3.82). Catalysed by D-glycero-D-manno-heptose 1,7-bisphosphate phosphatase: gmhB (GKIL_0946), GKIL_0985, gmhB (GKIL_2221).
4) D-glycero-beta-D-manno-Heptose 1-phosphate <=> ADP-D-glycero-beta-D-manno-heptose. ATP + D-glycero-beta-D-manno-Heptose 1-phosphate <=> Diphosphate + ADP-D-glycero-beta-D-manno-heptose (R05644, EC 2.7.7.70). Catalysed by D-glycero-beta-D-manno-heptose 1-phosphate adenylyltransferase: GKIL_0771.
5) ADP-D-glycero-beta-D-manno-heptose <=> ADP-L-glycero-beta-D-manno-heptose. Reaction R05176. No gene is listed for this step.

## C1-unit interconversion, prokaryotes (module M00140, partly present)
1) Tetrahydrofolate <=> 5,10-Methylenetetrahydrofolate. 5,10-Methylenetetrahydrofolate + Glycine + H2O <=> Tetrahydrofolate + L-Serine (R00945, EC 2.1.2.1). Catalysed by glycine hydroxymethyltransferase: glyA (GKIL_3464).
2) 5,10-Methylenetetrahydrofolate <=> 5,10-Methenyltetrahydrofolate. 5,10-Methylenetetrahydrofolate + NADP+ <=> 5,10-Methenyltetrahydrofolate + NADPH (R01220, EC 1.5.1.5). Catalysed by methylenetetrahydrofolate dehydrogenase (NADP+) / methenyltetrahydrofolate cyclohydrolase: folD (GKIL_1066).
3) 5,10-Methenyltetrahydrofolate <=> 10-Formyltetrahydrofolate. 5,10-Methenyltetrahydrofolate + H2O <=> 10-Formyltetrahydrofolate + H+ (R01655, EC 3.5.4.9). Catalysed by methylenetetrahydrofolate dehydrogenase (NADP+) / methenyltetrahydrofolate cyclohydrolase: folD; methenyltetrahydrofolate cyclohydrolase: GKIL_4220.
4) 10-Formyltetrahydrofolate <=> Tetrahydrofolate. Reaction R00943. No gene is listed for this step.

## Isoleucine biosynthesis, pyruvate => 2-oxobutanoate (module M00535, partly present)
1) Pyruvate <=> (R)-2-Methylmalate. Reaction R07399. No gene is listed for this step.
2) (R)-2-Methylmalate <=> 2-Methylmaleate. (R)-2-Methylmalate <=> 2-Methylmaleate + H2O (R03896, EC 4.2.1.35). Catalysed by 3-isopropylmalate/(R)-2-methylmalate dehydratase large subunit: leuC; 3-isopropylmalate/(R)-2-methylmalate dehydratase small subunit: leuD.
3) 2-Methylmaleate <=> D-erythro-3-Methylmalate. 2-Methylmaleate + H2O <=> D-erythro-3-Methylmalate (R03898, EC 4.2.1.35). Catalysed by 3-isopropylmalate/(R)-2-methylmalate dehydratase large subunit: leuC; 3-isopropylmalate/(R)-2-methylmalate dehydratase small subunit: leuD.
4) D-erythro-3-Methylmalate <=> 2-Oxobutanoate. 2-Oxobutanoate + CO2 + NADH + H+ <=> D-erythro-3-Methylmalate + NAD+ (R00994, EC 1.1.1.85). Catalysed by 3-isopropylmalate dehydrogenase: leuB.

## Thiamine salvage pathway, HMP/HET => TMP (module M00899, partly present)
1) 5-(2-Hydroxyethyl)-4-methylthiazole <=> 4-Methyl-5-(2-phosphooxyethyl)thiazole. Reaction R04448. No gene is listed for this step.
2) New starting compound: 4-Amino-5-hydroxymethyl-2-methylpyrimidine <=> 4-Amino-2-methyl-5-(phosphooxymethyl)pyrimidine. ATP + 4-Amino-5-hydroxymethyl-2-methylpyrimidine <=> ADP + 4-Amino-2-methyl-5-(phosphooxymethyl)pyrimidine (R03471, EC 2.7.1.49). Catalysed by hydroxymethylpyrimidine/phosphomethylpyrimidine kinase: thiD.
3) 4-Amino-2-methyl-5-(phosphooxymethyl)pyrimidine <=> 4-Amino-5-hydroxymethyl-2-methylpyrimidine diphosphate. Reaction R04509 (thiD), as in step 7 of module M00895.
4) 4-Amino-5-hydroxymethyl-2-methylpyrimidine diphosphate + 4-Methyl-5-(2-phosphooxyethyl)thiazole <=> Thiamin monophosphate. 4-Amino-5-hydroxymethyl-2-methylpyrimidine diphosphate + 4-Methyl-5-(2-phosphooxyethyl)thiazole <=> Diphosphate + Thiamin monophosphate (R03223, EC 2.5.1.3). Catalysed by thiamine-phosphate pyrophosphorylase: thiE.

## UDP-ManNAc3NAcA biosynthesis, UDP-GlcNAc => UDP-ManNAc3NAcA (module M01035, partly present)
1) UDP-N-acetyl-alpha-D-glucosamine <=> UDP-N-acetyl-2-amino-2-deoxy-D-glucuronate. UDP-N-acetyl-alpha-D-glucosamine + 2 NAD+ + H2O <=> UDP-N-acetyl-2-amino-2-deoxy-D-glucuronate + 2 NADH + 2 H+ (R00421, EC 1.1.1.136). Catalysed by UDP-N-acetyl-D-glucosamine dehydrogenase: GKIL_0464.
2) UDP-N-acetyl-2-amino-2-deoxy-D-glucuronate <=> UDP-2-acetamido-2-deoxy-alpha-D-ribo-hex-3-uluronate. Reaction R10140. No gene is listed for this step.
